Phenylalanine metabolism in Saccharomyces cerevisiae S288C
Subsystem of Model Exported from COBRA Toolbox (hongzhonglu/yeast_GEM_multi_omics_analysis), a genome-scale metabolic model of Saccharomyces cerevisiae S288C. It holds 5 reactions and 8 genes.

1. aldehyde dehydrogenase (2-phenylethanol, NAD) (r_0169)
   H+ + NADH + phenylacetaldehyde => 2-phenylethanol + NAD  (cytoplasm)
   Genes: ADH5 [YBR145W] or SFA1 [YDL168W] or ADH1 [YOL086C]

2. aldehyde dehydrogenase (2-phenylethanol, NAD) (r_0170)
   H+ + NADH + phenylacetaldehyde => 2-phenylethanol + NAD  (cytoplasm)
   Genes: ADH4 [YGL256W] or ADH3 [YMR083W]

3. aldehyde dehydrogenase (2-phenylethanol, NADP) (r_0171)
   H+ + NADPH + phenylacetaldehyde => 2-phenylethanol + NADP(+)  (cytoplasm)
   Genes: ADH7 [YCR105W] or ADH6 [YMR318C]

4. 2-phenylacetamide amidohydrolase (r_4227)
   H2O + 2-Phenylacetamide <=> ammonium + phenylacetic acid  (cytoplasm)
   Genes: AMD2 [YDR242W]
   Note: added after new annotation (PR #142)

5. R06790 (r_4568)
   H+ + phenylacetic acid => 4-hydroxyphenyl acetate  (cytoplasm)
   Note: metabolites observed in metabolomics data (PR #156) | MetaNetX ID curated (PR #220)

Genes: ADH5, SFA1, ADH1, ADH4, ADH3, ADH7, ADH6, AMD2